Valine, leucine and isoleucine degradation - Streptococcus pyogenes MGAS10270 (serotype M2)
KEGG pathway sph00280
Organism: Streptococcus pyogenes MGAS10270 (serotype M2) (Prokaryotes > Bacteria > Bacilli > Streptococcus)
The steps and any description are KEGG's general ones. This genome's genes are matched to them by orthology.
Class: Metabolism > Amino acid metabolism

## Reactions
L-Leucine <=> 4-Methyl-2-oxopentanoate. L-Leucine + 2-Oxoglutarate <=> 4-Methyl-2-oxopentanoate + L-Glutamate (R01090, EC 2.6.1.42). Catalysed by branched-chain amino acid aminotransferase: bcaT (MGAS10270_Spy0772).
Enzyme N6-(dihydrolipoyl)lysine => Enzyme N6-(lipoyl)lysine. Enzyme N6-(dihydrolipoyl)lysine + NAD+ <=> Enzyme N6-(lipoyl)lysine + NADH + H+ (R07618, EC 1.8.1.4). Catalysed by dihydrolipoyl dehydrogenase: acoL (MGAS10270_Spy0873).
Acetyl-CoA <=> Acetoacetyl-CoA. 2 Acetyl-CoA <=> CoA + Acetoacetyl-CoA (R00238, EC 2.3.1.9). Catalysed by acetyl-CoA C-acetyltransferase: atoB (MGAS10270_Spy1461), MGAS10270_Spy0121, MGAS10270_Spy0433.
Acetyl-CoA + Acetoacetyl-CoA => (S)-3-Hydroxy-3-methylglutaryl-CoA. (S)-3-Hydroxy-3-methylglutaryl-CoA + CoA <=> Acetyl-CoA + H2O + Acetoacetyl-CoA (R01978, EC 2.3.3.10). Catalysed by hydroxymethylglutaryl-CoA synthase: mvaS1 (MGAS10270_Spy0745).
L-Valine <=> 3-Methyl-2-oxobutanoic acid. L-Valine + 2-Oxoglutarate <=> 3-Methyl-2-oxobutanoic acid + L-Glutamate (R01214, EC 2.6.1.42). Catalysed by branched-chain amino acid aminotransferase: bcaT.
L-Isoleucine <=> (S)-3-Methyl-2-oxopentanoic acid. L-Isoleucine + 2-Oxoglutarate <=> (S)-3-Methyl-2-oxopentanoic acid + L-Glutamate (R02199, EC 2.6.1.42). Catalysed by branched-chain amino acid aminotransferase: bcaT.

## Compounds on the reference map, across all species
Acetyl-CoA; Thiamin diphosphate; Succinyl-CoA; Propanoyl-CoA; L-Leucine; 3-Methyl-2-oxobutanoic acid; Acetoacetate; L-Valine; 4-Methyl-2-oxopentanoate; Acetoacetyl-CoA; 2-Methyl-3-oxopropanoate; (S)-3-Hydroxy-3-methylglutaryl-CoA; L-Isoleucine; 2-Methylpropanoyl-CoA; (S)-3-Methyl-2-oxopentanoic acid; (S)-Methylmalonyl-CoA; (R)-3-Amino-2-methylpropanoate; (R)-Methylmalonyl-CoA; Methylmalonate; 3-Methylbutanoyl-CoA; 3-Methylcrotonyl-CoA; 3-Methylglutaconyl-CoA; L-3-Aminoisobutanoate; 2-Methylacetoacetyl-CoA; 2-Methylbut-2-enoyl-CoA; 2-Methylprop-2-enoyl-CoA; (2S,3S)-3-Hydroxy-2-methylbutanoyl-CoA; Branched chain fatty acid; 3-Hydroxyisovaleryl-CoA; (S)-3-Hydroxyisobutyryl-CoA; (S)-3-Hydroxyisobutyrate; (S)-Methylmalonate semialdehyde; Enzyme N6-(lipoyl)lysine; Enzyme N6-(dihydrolipoyl)lysine; 3-Methyl-1-hydroxybutyl-ThPP; [Dihydrolipoyllysine-residue (2-methylpropanoyl)transferase] S-(3-methylbutanoyl)dihydrolipoyllysine; 2-Methyl-1-hydroxypropyl-ThPP; [Dihydrolipoyllysine-residue (2-methylpropanoyl)transferase] S-(2-methylpropanoyl)dihydrolipoyllysine; 2-Methyl-1-hydroxybutyl-ThPP; [Dihydrolipoyllysine-residue (2-methylpropanoyl)transferase] S-(2-methylbutanoyl)dihydrolipoyllysine; (S)-2-Methylbutanoyl-CoA; 3-Hydroxyisovalerate

## Related pathways
Citrate cycle (TCA cycle); Pyrimidine metabolism; Valine, leucine and isoleucine biosynthesis; Propanoate metabolism; Terpenoid backbone biosynthesis
